Glycolysis/gluconeogenesis in Bacillus thuringiensis serovar finitimus YBT 020
Subsystem of AGORA2 Bacillus thuringiensis serovar finitimus YBT 020, a genome-scale metabolic model of Bacillus thuringiensis serovar finitimus YBT 020, version 2.01. It holds 33 reactions and 41 genes.

1. 6-phospho-beta-glucosidase, EC 3.2.1.86
   H2O + Salicin 6-phosphate → 2-(Hydroxymethyl)phenol + D-Glucose 6-phosphate  (cytosol)
   Genes: YBT020_RS26300 or YBT020_RS05520

2. alpha-D-Glucose 6-phosphate ketol-isomerase, EC 5.3.1.9
   D-Glucose 6-phosphate ⇌ beta-D-glucose 6-phosphate  (cytosol)
   Genes: YBT020_RS24420

3. beta-D-Glucose 6-phosphate ketol-isomerase, EC 5.3.1.9
   beta-D-glucose 6-phosphate ⇌ D-Fructose 6-phosphate  (cytosol)
   Genes: YBT020_RS24420

4. Phosphofructokinase, EC 2.7.1.11
   ATP + D-Fructose 6-phosphate → ADP + D-Fructose 1,6-bisphosphate + H+  (cytosol)
   Genes: 930170.3.4503_22.peg

5. Fructose-Bisphosphate Aldolase, EC 4.1.2.13
   D-Fructose 1,6-bisphosphate ⇌ Dihydroxyacetone phosphate + Glyceraldehyde 3-phosphate  (cytosol)
   Genes: 930170.3.5310_5.peg

6. Triose-Phosphate Isomerase, EC 5.3.1.1
   Dihydroxyacetone phosphate ⇌ Glyceraldehyde 3-phosphate  (cytosol)
   Genes: 930170.3.5058_45.peg

7. glyceraldehyde-3-phosphate dehydrogenase (NADP+) irreversible
   Glyceraldehyde 3-phosphate + H2O + NADP+ → 3-Phospho-D-glycerate + 2 H+ + NADPH  (cytosol)
   Genes: YBT020_RS05010

8. Phosphoglycerate Kinase, EC 2.7.2.3
   3-Phospho-D-glycerate + ATP ⇌ 3-Phospho-D-glyceroyl phosphate + ADP  (cytosol)
   Genes: 930170.3.5059_30.peg

9. Glyceraldehyde-3-Phosphate Dehydrogenase, EC 1.2.1.12, 1.2.1.59
   Glyceraldehyde 3-phosphate + NAD+ + phosphate ⇌ 3-Phospho-D-glyceroyl phosphate + H+ + NADH  (cytosol)
   Genes: 930170.3.5060_11.peg

10. D-Glyceraldehyde-3-phosphate:NADP+ oxidoreductase(phosphorylating), EC 1.2.1.13, 1.2.1.59
   Glyceraldehyde 3-phosphate + NADP+ + phosphate ⇌ 3-Phospho-D-glyceroyl phosphate + H+ + NADPH  (cytosol)
   Genes: 930170.3.894_12.peg

11. Phosphoglycerate Mutase, EC 5.4.2.1, 5.4.2.11, 5.4.2.12
   D-Glycerate 2-phosphate ⇌ 3-Phospho-D-glycerate  (cytosol)
   Genes: 930170.3.2502_33.peg or 930170.3.5057_34.peg

12. Fructose-Bisphosphatase, EC 3.1.3.11
   D-Fructose 1,6-bisphosphate + H2O → D-Fructose 6-phosphate + phosphate  (cytosol)
   Genes: 930170.3.4908_10.peg or 930170.3.5308_10.peg

13. Glucose-6-Phosphate Isomerase, EC 5.3.1.9
   D-Glucose 6-phosphate ⇌ D-Fructose 6-phosphate  (cytosol)
   Genes: 930170.3.4794_27.peg

14. Salicin 6 phosphate glucohydrolase, EC 3.2.1.86
   H2O + Salicin 6-phosphate → 2-(Hydroxymethyl)phenol + beta-D-glucose 6-phosphate  (cytosol)
   Genes: YBT020_RS26300 or YBT020_RS05520

15. Arbutin 6-phosphate glucohydrolase, EC 3.2.1.86
   Arbutin 6-phosphate + H2O → D-Glucose 6-phosphate + Hydroquinone  (cytosol)
   Genes: YBT020_RS26300 or YBT020_RS05520

16. Arbutin 6-phosphate glucohydrolase, EC 3.2.1.86
   Arbutin 6-phosphate + H2O → beta-D-glucose 6-phosphate + Hydroquinone  (cytosol)
   Genes: YBT020_RS26300 or YBT020_RS05520

17. alcohol dehydrogenase (ethanol), EC 1.1.1.1, 1.1.1.71
   Ethanol + NAD+ ⇌ Acetaldehyde + H+ + NADH  (cytosol)
   Genes: YBT020_RS21765 or YBT020_RS13590 or YBT020_RS04685 or YBT020_RS11965

18. Aldehyde Dehydrogenase (Acetaldehyde, NAD), EC 1.2.1.3, 1.2.1.5
   Acetaldehyde + H2O + NAD+ → Acetate + 2 H+ + NADH  (cytosol)
   Genes: YBT020_RS07445 or YBT020_RS17625

19. Acetyl Coenzyme A Synthetase, EC 6.2.1.1
   Acetate + ATP + CoA → Acetyl-CoA + AMP + Diphosphate  (cytosol)
   Genes: YBT020_RS23195

20. pyruvate dehydrogenase (dihydrolipoamide) reversible, EC 2.3.1.12
   S-Acetyldihydrolipoamide + CoA ⇌ Acetyl-CoA + dihydrolipoamide  (cytosol)
   Genes: YBT020_RS19720 or YBT020_RS14130

21. pyruvate dehydrogenase (dihydrolipoamide dehydrogenase), EC 1.8.1.4
   dihydrolipoamide + NAD+ → H+ + lipoamide + NADH  (cytosol)
   Genes: YBT020_RS20730 or YBT020_RS19715 or YBT020_RS14125

22. Thiamin diphosphate carboxylase
   Acetaldehyde + Thiamine diphosphate ⇌ Hydroxy ethyl Thiamin diphosphate  (cytosol)
   Genes: YBT020_RS12925

23. aldehyde dehydrogenase D glyceraldehyde NAD
   D-Glyceraldehyde + H2O + NAD+ → D-glycerate + 2 H+ + NADH  (cytosol)
   Genes: YBT020_RS07445 or YBT020_RS17625

24. 6-phospho-beta-glucosidase, EC 3.2.1.86
   6-Phospho-beta-D-glucosyl-(1,4)-D-glucose + H2O → D-Glucose 6-phosphate + D-glucose  (cytosol)
   Genes: YBT020_RS26300 or YBT020_RS05520

25. Hexokinase (D-Glucose:ATP), EC 2.7.1.1, 2.7.1.2
   ATP + D-glucose → ADP + D-Glucose 6-phosphate + H+  (cytosol)
   Genes: YBT020_RS21230

26. Enolase, EC 4.2.1.11
   D-Glycerate 2-phosphate ⇌ H2O + Phosphoenolpyruvate  (cytosol)
   Genes: 930170.3.5056_3.peg

27. Pyruvate Kinase, EC 2.7.1.40
   ADP + H+ + Phosphoenolpyruvate → ATP + Pyruvate  (cytosol)
   Genes: 930170.3.3254_36.peg or 930170.3.4502_36.peg

28. L-Lactate Dehydrogenase, EC 1.1.1.27
   L-lactate + NAD+ ⇌ H+ + NADH + Pyruvate  (cytosol)
   Genes: YBT020_RS25150 or YBT020_RS24275 or YBT020_RS10370

29. phosphoenolpyruvate synthase, EC 2.7.9.2
   ATP + H2O + Pyruvate → AMP + 2 H+ + Phosphoenolpyruvate + phosphate  (cytosol)
   Genes: YBT020_RS15705

30. fructose-1-phosphate kinase, EC 2.7.1.56
   ATP + D-Fructose 1-phosphate → ADP + D-Fructose 1,6-bisphosphate + H+  (cytosol)
   Genes: YBT020_RS10810 and YBT020_RS18425

31. glucose-1-phosphate adenylyltransferase, EC 2.7.7.27
   ATP + D-Glucose 1-phosphate + H+ → ADP alpha-D-glucoside(2-) + Diphosphate  (cytosol)
   Genes: YBT020_RS24250 and YBT020_RS24255

32. ATPD-glucose 6-phosphotransferase, EC 2.7.1.1
   ATP + beta D-glucose → ADP + beta-D-glucose 6-phosphate + H+  (cytosol)
   Genes: YBT020_RS21230

33. Phosphofructokinase, EC 2.7.1.11
   ATP + D-Tagatose 6-phosphate → ADP + H+ + D-Tagatose 1,6-biphosphate  (cytosol)
   Genes: (YBT020_RS10810 and YBT020_RS18425) or YBT020_RS22860